Degradation of aromatic compounds - Jatrophihabitans cynanchi
KEGG pathway jcy01220
Organism: Jatrophihabitans cynanchi (Prokaryotes > Bacteria > Actinomycetota > Jatrophihabitans)
Genes are placed on KEGG's reference pathway by orthology. The organism may not use every step.
Only part of this genome's gene assignments is listed here.
Class: Pathway map

[Catechol meta-cleavage, catechol => acetyl-CoA / 4-methylcatechol => propanoyl-CoA (module M00569, partly present)]
(1) Catechol => 2-Hydroxymuconate semialdehyde. Reaction R00816.
(2) 2-Hydroxymuconate semialdehyde => 2-Hydroxymuconate. 2-Hydroxymuconate semialdehyde + NAD+ + H2O <=> 2-Hydroxymuconate + NADH + H+ (R02762, EC 1.2.1.85). Catalysed by aminomuconate-semialdehyde/2-hydroxymuconate-6-semialdehyde dehydrogenase: M6B22_15190.
(3) 2-Hydroxymuconate <=> gamma-Oxalocrotonate (R03966, EC 5.3.2.6). Catalysed by 4-oxalocrotonate tautomerase: M6B22_14675.
(4) gamma-Oxalocrotonate => 2-Hydroxy-2,4-pentadienoate. gamma-Oxalocrotonate <=> 2-Hydroxy-2,4-pentadienoate + CO2 (R02602, EC 4.1.1.77). Catalysed by 2-oxo-3-hexenedioate decarboxylase: M6B22_02780.
(5) 2-Hydroxy-2,4-pentadienoate => 4-Hydroxy-2-oxopentanoate. 2-Hydroxy-2,4-pentadienoate + H2O <=> 4-Hydroxy-2-oxopentanoate (R02601, EC 4.2.1.80). Catalysed by 2-keto-4-pentenoate hydratase: M6B22_02765.
(6) 4-Hydroxy-2-oxopentanoate => Pyruvate + Acetaldehyde. Acetaldehyde + Pyruvate <=> 4-Hydroxy-2-oxopentanoate (R00750, EC 4.1.3.39). Catalysed by 4-hydroxy 2-oxovalerate aldolase: dmpG (M6B22_02775).
(7) Acetaldehyde => Acetyl-CoA. Acetaldehyde + CoA + NAD+ <=> Acetyl-CoA + NADH + H+ (R00228, EC 1.2.1.10). Catalysed by acetaldehyde dehydrogenase: M6B22_02770.
(8) New starting compound: 4-Methylcatechol => 2-Hydroxy-5-methyl-cis,cis-muconic semialdehyde. Reaction R05295.
(9) 2-Hydroxy-5-methyl-cis,cis-muconic semialdehyde => 2-Hydroxy-5-methyl-cis,cis-muconate. 2-Hydroxy-5-methyl-cis,cis-muconic semialdehyde + NAD+ + H2O <=> 2-Hydroxy-5-methyl-cis,cis-muconate + NADH + H+ (R05353, EC 1.2.1.85). Catalysed by aminomuconate-semialdehyde/2-hydroxymuconate-6-semialdehyde dehydrogenase: M6B22_15190.
(10) 2-Hydroxy-5-methyl-cis,cis-muconate <=> 2-Oxo-5-methyl-cis-muconate (R05389, EC 5.3.2.6). Catalysed by 4-oxalocrotonate tautomerase: M6B22_14675.
(11) 2-Oxo-5-methyl-cis-muconate => 2-Hydroxy-cis-hex-2,4-dienoate. 2-Oxo-5-methyl-cis-muconate <=> 2-Hydroxy-cis-hex-2,4-dienoate + CO2 (R05374, EC 4.1.1.77). Catalysed by 2-oxo-3-hexenedioate decarboxylase: M6B22_02780.
(12) 2-Hydroxy-cis-hex-2,4-dienoate => 4-Hydroxy-2-oxohexanoic acid. Reaction R05864.
(13) 4-Hydroxy-2-oxohexanoic acid => Pyruvate + Propanal. Reaction R05298.
(14) Propanal => Propanoyl-CoA. Reaction R09097.

[Xylene degradation, xylene => methylbenzoate (module M00537, partly present)]
(1) p-Xylene => 4-Methylbenzyl alcohol. Reaction R05288.
(2) 4-Methylbenzyl alcohol => p-Tolualdehyde. 4-Methylbenzyl alcohol + NAD+ <=> p-Tolualdehyde + NADH + H+ (R05282, EC 1.1.1.90). Catalysed by aryl-alcohol dehydrogenase: M6B22_10205.
(3) p-Tolualdehyde => Toluate. p-Tolualdehyde + NADP+ + H2O <=> Toluate + NADPH + H+ (R05289, EC 1.2.1.28). Catalysed by benzaldehyde dehydrogenase (NAD): M6B22_19350.
(4) New starting compound: o-Xylene => 2-Methylbenzyl alcohol. Reaction R05442.
(5) 2-Methylbenzyl alcohol => 2-Methylbenzaldehyde. 2-Methylbenzyl alcohol + NAD+ <=> 2-Methylbenzaldehyde + NADH + H+ (R05348, EC 1.1.1.90). Catalysed by aryl-alcohol dehydrogenase: M6B22_10205.
(6) 2-Methylbenzaldehyde => o-Toluate. 2-Methylbenzaldehyde + NADP+ + H2O <=> o-Toluate + NADPH + H+ (R05663, EC 1.2.1.28). Catalysed by benzaldehyde dehydrogenase (NAD): M6B22_19350.
(7) New starting compound: m-Xylene => 3-Methylbenzyl alcohol. Reaction R05443.
(8) 3-Methylbenzyl alcohol => 3-Methylbenzaldehyde. 3-Methylbenzyl alcohol + NAD+ <=> 3-Methylbenzaldehyde + NADH + H+ (R05347, EC 1.1.1.90). Catalysed by aryl-alcohol dehydrogenase: M6B22_10205.
(9) 3-Methylbenzaldehyde => m-Methylbenzoate. 3-Methylbenzaldehyde + NADP+ + H2O <=> m-Methylbenzoate + NADPH + H+ (R05664, EC 1.2.1.28). Catalysed by benzaldehyde dehydrogenase (NAD): M6B22_19350.

[Toluene degradation, toluene => benzoate (module M00538, partly present)]
(1) Toluene => Benzyl alcohol. Reaction R02550.
(2) Benzyl alcohol => Benzaldehyde. Benzyl alcohol + NAD+ <=> Benzaldehyde + NADH + H+ (R01763, EC 1.1.1.90). Catalysed by aryl-alcohol dehydrogenase: M6B22_10205.
(3) Benzaldehyde => Benzoate. Benzaldehyde + NAD+ + H2O <=> Benzoate + NADH + H+ (R01419, EC 1.2.1.28). Catalysed by benzaldehyde dehydrogenase (NAD): M6B22_19350.

[Further reactions]
  trans-Cinnamate => cis-3-(3-Carboxyethenyl)-3,5-cyclohexadiene-1,2-diol. trans-Cinnamate + Oxygen + NADH + H+ <=> cis-3-(3-Carboxyethenyl)-3,5-cyclohexadiene-1,2-diol + NAD+ (R06783, EC 1.14.12.19). Catalysed by 3-phenylpropionate/trans-cinnamate dioxygenase ferredoxin reductase component: M6B22_05705, M6B22_18595.
  p-Cumate => cis-2,3-Dihydroxy-2,3-dihydro-p-cumate. p-Cumate + Oxygen + NADH + H+ <=> cis-2,3-Dihydroxy-2,3-dihydro-p-cumate + NAD+ (R05247, EC 1.14.12.25). Catalysed by p-cumate 2,3-dioxygenase subunit alpha: M6B22_10275; p-cumate 2,3-dioxygenase subunit beta: M6B22_10270.
  2,3-Dihydroxy-p-cumate => 2-Hydroxy-3-carboxy-6-oxo-7-methylocta-2,4-dienoate. 2,3-Dihydroxy-p-cumate + Oxygen <=> 2-Hydroxy-3-carboxy-6-oxo-7-methylocta-2,4-dienoate (R05248, EC 1.13.11.-). Catalysed by 2,3-dihydroxy-p-cumate/2,3-dihydroxybenzoate 3,4-dioxygenase: M6B22_10265.
  2-Oxo-2,3-dihydrofuran-5-acetate => 3-Oxoadipate. 2-Oxo-2,3-dihydrofuran-5-acetate + H2O <=> 3-Oxoadipate (R02991, EC 3.1.1.24). Catalysed by 3-oxoadipate enol-lactonase / 4-carboxymuconolactone decarboxylase: pcaC (M6B22_19315).
  3,4-Dihydroxybenzoate => 3-Carboxy-cis,cis-muconate. 3,4-Dihydroxybenzoate + Oxygen <=> 3-Carboxy-cis,cis-muconate (R01631, EC 1.13.11.3). Catalysed by protocatechuate 3,4-dioxygenase, alpha subunit: pcaG (M6B22_19325); protocatechuate 3,4-dioxygenase, beta subunit: pcaH (M6B22_19330).
  3-Carboxy-cis,cis-muconate => 2-Carboxy-2,5-dihydro-5-oxofuran-2-acetate. 2-Carboxy-2,5-dihydro-5-oxofuran-2-acetate <=> 3-Carboxy-cis,cis-muconate (R03307, EC 5.5.1.2). Catalysed by 3-carboxy-cis,cis-muconate cycloisomerase: M6B22_09805, M6B22_19320.
  2-Carboxy-2,5-dihydro-5-oxofuran-2-acetate => 2-Oxo-2,3-dihydrofuran-5-acetate. 2-Carboxy-2,5-dihydro-5-oxofuran-2-acetate <=> 2-Oxo-2,3-dihydrofuran-5-acetate + CO2 (R03470, EC 4.1.1.44). Catalysed by 3-oxoadipate enol-lactonase / 4-carboxymuconolactone decarboxylase: pcaC.
  4-Hydroxybenzoate => 3,4-Dihydroxybenzoate. 4-Hydroxybenzoate + Oxygen + NADPH + H+ <=> 3,4-Dihydroxybenzoate + NADP+ + H2O (R01298, EC 1.14.13.2). Catalysed by p-hydroxybenzoate 3-monooxygenase: M6B22_19345.
  3-Hydroxybenzaldehyde => 3-Hydroxybenzoate. 3-Hydroxybenzaldehyde + NAD+ + H2O <=> 3-Hydroxybenzoate + NADH + H+ (R07667, EC 1.2.1.28). Catalysed by benzaldehyde dehydrogenase (NAD): M6B22_19350.
  Phenol => 4-Hydroxybenzoate. 4-Hydroxybenzoate <=> Phenol + CO2 (R01238, EC 4.1.1.61). Catalysed by flavin prenyltransferase: M6B22_13675, M6B22_19415.
  epsilon-Caprolactone => 6-Hydroxyhexanoic acid. epsilon-Caprolactone + H2O <=> 6-Hydroxyhexanoic acid (R03751, EC 3.1.1.83). Catalysed by epsilon-lactone hydrolase: M6B22_10365.
  Adipate semialdehyde => Adipate. Adipate semialdehyde + NADP+ + H2O <=> Adipate + NADPH + H+ (R05099, EC 1.2.1.4). Catalysed by NADP-dependent aldehyde dehydrogenase: M6B22_09570.
  3,4-Dihydroxy-9,10-secoandrosta-1,3,5(10)-triene-9,17-dione => 3-Hydroxy-5,9,17-trioxo-4,5:9,10-disecoandrosta-1(10),2-dien-4-oate. 3,4-Dihydroxy-9,10-secoandrosta-1,3,5(10)-triene-9,17-dione + Oxygen <=> 3-Hydroxy-5,9,17-trioxo-4,5:9,10-disecoandrosta-1(10),2-dien-4-oate (R04597, EC 1.13.11.25). Catalysed by 3,4-dihydroxy-9,10-secoandrosta-1,3,5(10)-triene-9,17-dione 4,5-dioxygenase: M6B22_17705, M6B22_21585.
  (4R,7R)-4-Isopropenyl-7-methyl-2-oxo-oxepanone => (3R)-6-Hydroxy-3-isopropenyl-heptanoate. (4R,7R)-4-Isopropenyl-7-methyl-2-oxo-oxepanone + H2O <=> (3R)-6-Hydroxy-3-isopropenyl-heptanoate (R06390, EC 3.1.1.83). Catalysed by epsilon-lactone hydrolase: M6B22_10365.
  Phenylpropanoate => cis-3-(Carboxy-ethyl)-3,5-cyclo-hexadiene-1,2-diol. Phenylpropanoate + Oxygen + NADH + H+ <=> cis-3-(Carboxy-ethyl)-3,5-cyclo-hexadiene-1,2-diol + NAD+ (R06782, EC 1.14.12.19). Catalysed by 3-phenylpropionate/trans-cinnamate dioxygenase ferredoxin reductase component: M6B22_05705, M6B22_18595.
  1-Hydroxymethylnaphthalene => 1-Naphthaldehyde. 1-Hydroxymethylnaphthalene + NAD+ <=> 1-Naphthaldehyde + NADH + H+ (R06917, EC 1.1.1.1). Catalysed by alcohol dehydrogenase, propanol-preferring: M6B22_02635.
  (2-Naphthyl)methanol => 2-Naphthaldehyde. (2-Naphthyl)methanol + NAD+ <=> 2-Naphthaldehyde + NADH + H+ (R06927, EC 1.1.1.1). Catalysed by alcohol dehydrogenase, propanol-preferring: M6B22_02635.
